Methane metabolism in Escherichia coli KTE169
Subsystem of AGORA2 Escherichia coli KTE169, a genome-scale metabolic model of Escherichia coli KTE169, version 2.01. It holds 5 reactions and 6 genes.

reaction | equation | compartment | EC | gene rule | PMID
6P3HXI: 6-phospho-3-hexuloisomerase | D-arabino-6-Phospho-hex-3-ulose <-> D-Fructose 6-phosphate | cytosol | 5.3.1.27 | WP_000339041.1 or (A31M_RS02105 or WP_001149592.1) | -
FALDGAT: alpha,beta-Dihydroxyethyl-TPP:formaldehyde glycolaldehydetransferase | alpha,beta-Dihydroxyethyl-ThDP + formaldehyde <-> glycerone + H+ + Thiamine diphosphate | cytosol | - | WP_000006816.1 | -
X5PGAT: D-Xylulose-5-phosphate:formaldehyde glycolaldehydetransferase | formaldehyde + D-xylulose 5-phosphate(2-) <-> glycerone + Glyceraldehyde 3-phosphate | cytosol | - | WP_000006816.1 | -
FALDH2: formaldehyde dehydrogenase | hydroxymethylglutathione + NAD+ <-> S-formylglutathionate(1-) + H+ + NADH | cytosol | 1.1.1, 1.1.1.284 | WP_001546513.1 or A31M_RS18930 | -
SHMGTyOX: S-(hydroxymethyl)glutathione:NADP+ oxidoreductase | S-(hydroxymethyl)glutathione(1-) + NADP+ <-> S-formylglutathionate(1-) + H+ + NADPH | cytosol | 1.1.1.284 | WP_001546513.1 or A31M_RS18930 | -

Genes: WP_000339041.1, A31M_RS02105, WP_001149592.1, WP_000006816.1, WP_001546513.1, A31M_RS18930